GCA_013304445.1 (dienerlab/2026_strain_course): L-alanine biosynthesis I
Organism: an organism or community that the file does not name
3 reactions and 1 gene.

- 2-Oxoglutarate + L-Leucine ⇌ L-Glutamate + 4MOP in the cytosol. L-Leucine:2-oxoglutarate aminotransferase (EC 2.6.1.42), encoded by JAAITA010000004_1_126.
- 2-Oxoglutarate + L-Valine ⇌ L-Glutamate + 3-Methyl-2-oxobutanoate in the cytosol. L-Valine:2-oxoglutarate aminotransferase (EC 2.6.1.42), encoded by JAAITA010000004_1_126.
- 2-Oxoglutarate + L-Isoleucine ⇌ L-Glutamate + 3MOP in the cytosol. L-Isoleucine:2-oxoglutarate aminotransferase (EC 2.6.1.42), encoded by JAAITA010000004_1_126.